One subsystem of gapfilled_cpd15560_c0 (C-CoMP-STC/GEM-mit1002), a genome-scale metabolic model of an organism or community that the file does not name: 23 reactions and 27 genes.
The model file names no subsystems; reactions are grouped by the subsystem or pathway that their identifiers have in BiGG, VMH, KEGG or MetaCyc, so a group may be only a fragment of its pathway.

- ATP + Oxaloacetate -> ADP + CO2 + Phosphoenolpyruvate in the cytosol. ATP:oxaloacetate carboxy-lyase (transphosphorylating;phosphoenolpyruvate-forming) (EC 4.1.1.49), encoded by 3851.
- 2-Phospho-D-glycerate <-> H2O + Phosphoenolpyruvate in the cytosol. 2-phospho-D-glycerate hydro-lyase (phosphoenolpyruvate-forming) (EC 4.2.1.11), encoded by 927.
- Oxaloacetate + GTP <-> CO2 + GDP + Phosphoenolpyruvate in the cytosol. GTP:oxaloacetate carboxy-lyase (adding GTP;phosphoenolpyruvate-forming) (EC 4.1.1.32), no gene assigned.
- beta-D-Glucose 6-phosphate <-> D-fructose-6-phosphate in the cytosol. beta-D-Glucose 6-phosphate ketol-isomerase (EC 5.3.1.9), encoded by 2977.
- NAD + L-Lactate <-> NADH + Pyruvate + H+ in the cytosol. (S)-Lactate:NAD+ oxidoreductase (EC 1.1.1.27), encoded by 3189 or 3602 or 3221.
- ATP + Pyruvate -> ADP + Phosphoenolpyruvate + H+ in the cytosol. ATP:pyruvate 2-O-phosphotransferase (EC 2.7.1.40), encoded by 2326.
- Pyruvate + TPP + H+ -> CO2 + 2-Hydroxyethyl-ThPP in the cytosol. pyruvate:thiamin diphosphate acetaldehydetransferase (decarboxylating) (EC 1.2.4.1, 2.2.1.6, 4.1.1.1), encoded by (488 and 487) or 2900.
- Lipoamide + 2-Hydroxyethyl-ThPP <-> TPP + S-Acetyldihydrolipoamide in the cytosol. 2-(alpha-Hydroxyethyl)thiamine diphosphate:lipoamide (EC 1.2.4.1), encoded by 2900.
- Acetyl-CoA + Dihydrolipoamide <-> CoA + S-Acetyldihydrolipoamide in the cytosol. acetyl-CoA:enzyme N6-(dihydrolipoyl)lysine S-acetyltransferase (EC 2.3.1.12), encoded by 2899.
- CO2 + Acetyl-CoA + H+ + 2 Reducedferredoxin <-> CoA + Pyruvate + 2 Oxidizedferredoxin in the cytosol. pyruvate:ferredoxin 2-oxidoreductase (CoA-acetylating) (EC 1.2.7.-, 1.2.7.1), no gene assigned.
- 2-Phospho-D-glycerate <-> 3-Phosphoglycerate in the cytosol. 2-Phospho-D-glycerate 2,3-phosphomutase (EC 5.4.2.1, 5.4.2.11, 5.4.2.12), encoded by 360.
- ATP + 3-Phosphoglycerate <-> ADP + 1,3-Bisphospho-D-glycerate in the cytosol. ATP:3-phospho-D-glycerate 1-phosphotransferase (EC 2.7.2.3), encoded by 841.
- NAD + Phosphate + Glyceraldehyde3-phosphate <-> NADH + H+ + 1,3-Bisphospho-D-glycerate in the cytosol. D-Glyceraldehyde-3-phosphate:NAD+ oxidoreductase(phosphorylating) (EC 1.2.1.12, 1.2.1.59), encoded by 2318.
- NADPH + H+ + 1,3-Bisphospho-D-glycerate -> NADP + Phosphate + Glyceraldehyde3-phosphate in the cytosol. D-Glyceraldehyde-3-phosphate:NADP+ oxidoreductase(phosphorylating) (EC 1.2.1.13, 1.2.1.59), encoded by 2311.
- Glyceraldehyde3-phosphate <-> Glycerone-phosphate in the cytosol. D-glyceraldehyde-3-phosphate aldose-ketose-isomerase (EC 5.3.1.1), encoded by 1791.
- H2O + NADP + Glyceraldehyde3-phosphate <-> NADPH + 2 H+ + 3-Phosphoglycerate in the cytosol. D-glyceraldehyde 3-phosphate:NADP+ oxidoreductase (EC 1.2.1.9), no gene assigned.
- NAD + Ethanol <-> NADH + H+ + Acetaldehyde in the cytosol. Ethanol:NAD+ oxidoreductase (EC 1.1.1.1, 1.1.1.71), encoded by 616 or 1394 or 3149 or 358 or 1446.
- H2O + NAD + Acetaldehyde -> NADH + Acetate + 2 H+ in the cytosol. Acetaldehyde:NAD+ oxidoreductase (EC 1.2.1.3, 1.2.1.5), encoded by 517 or 3212.
- ATP + CoA + Acetate -> PPi + AMP + Acetyl-CoA + H+ in the cytosol. Acetate:CoA ligase (AMP-forming) (EC 6.2.1.1), encoded by 3404.
- H2O + NADP + Acetaldehyde <-> NADPH + Acetate + 2 H+ in the cytosol. Acetaldehyde:NADP+ oxidoreductase (EC 1.2.1.3, 1.2.1.4, 1.2.1.5), encoded by 2377.
- NADP + Ethanol <-> NADPH + H+ + Acetaldehyde in the cytosol. Ethanol:NADP+ oxidoreductase (EC 1.1.1.2, 1.1.1.71), no gene assigned.
- Glucose-1-phosphate <-> D-glucose-6-phosphate in the cytosol. alpha-D-Glucose 1-phosphate 1,6-phosphomutase (EC 5.4.2.2, 5.4.2.5), encoded by 1472.
- D-Glucose <-> beta-D-Glucose in the cytosol. D-glucose 1-epimerase (EC 5.1.3.3), encoded by 180.

Genes: 3851, 2900, 2326, 2318, 517, 3212, 2977, 3189, 3602, 3221, 1791, 2899, 841, 360, 616, 1394, 3149, 358, 1446, 488, 487, 927, 3404, 2311, 1472, 2377, 180

Subsystem: Glycolysis / Gluconeogenesis